One subsystem of Path2Models BMID000000142012, a genome-scale metabolic model of Paenibacillus sp. (strain JDR-2): 6 reactions and 4 genes.
The model assigns no subsystems; reactions are grouped by the KEGG pathway of their KEGG reaction, so a group may be only a fragment of its pathway. Arrows are two-way because the pipeline did not curate directions.

1. R07771, EC 2.7.7.63
   AMP + a [lipoyl-carrier protein] N6-lipoyl-L-lysine <=> lipoyl-AMP(1-) + apoprotein  (intracellular)
   Genes: Pjdr2_2172

2. ATP:lipoate adenylyltransferase, EC 2.7.7.63
   H(+) + lipoate + ATP <=> diphosphate(3-) + lipoyl-AMP(1-)  (intracellular)
   Genes: Pjdr2_2172 or MetaCyc_GH5H_2257_MONOMER

3. lipoyl-[acp]:protein N6-lipoyltransferase, EC 2.3.1.181
   holo-[acyl-carrier protein] + a [lipoyl-carrier protein] N6-lipoyl-L-lysine <=> Lipoyl-[acp] + apoprotein  (intracellular)
   Genes: Pjdr2_2324

4. octanoyl-[acp]:sulfur sulfurtransferase, EC 2.8.1.8
   2 5'-deoxyadenosine + 2 L-methionine zwitterion + Lipoyl-[acp] <=> 2 S-adenosyl-L-methionine + 2 a sulfur acceptor + octanoyl-[acyl-carrier protein]  (intracellular)
   Genes: Pjdr2_1203

5. protein N6-(octanoyl)lysine:sulfur sulfurtransferase, EC 2.8.1.8
   2 5'-deoxyadenosine + 2 L-methionine zwitterion + a [lipoyl-carrier protein] N6-lipoyl-L-lysine <=> 2 S-adenosyl-L-methionine + Protein N6-(octanoyl)lysine + 2 a sulfur acceptor  (intracellular)
   Genes: Pjdr2_1203

6. octanoyl-[acp]:protein N6-octanoyltransferase, EC 2.3.1.181
   apoprotein + octanoyl-[acyl-carrier protein] <=> Protein N6-(octanoyl)lysine + holo-[acyl-carrier protein]  (intracellular)
   Genes: Pjdr2_2324

Genes: Pjdr2_1203, Pjdr2_2324, Pjdr2_2172, MetaCyc_GH5H_2257_MONOMER

Subsystem: Lipoic acid metabolism